Ascorbate and aldarate metabolism in Homo sapiens
Subsystem of blankName (saracardoso/Metabolic_Models), a genome-scale metabolic model of Homo sapiens. It holds 11 reactions and 8 genes.

- hydroxide + monodehydroascorbate => dehydroascorbic acid + H2O in the cytosol. MAR06393, no gene assigned. PMID 11160563.
- dehydroascorbic acid + H+ + NADPH => ascorbate + NADP+ in the cytosol. MAR06396, encoded by GLRX2 or GLRX.
- ascorbate + lipoic acid => dehydroascorbic acid + dihydrolipoate in the cytosol. MAR06394 (EC 1.8.5.-), no gene assigned. PMID 11160563. Closed in the default model.
- dehydroascorbic acid + 2 GSH => ascorbate + GSSG in the cytosol. MAR08620, no gene assigned. Closed in the default model.
- ascorbate + 2 H+ + 2 O2- => dehydroascorbic acid + 2 H2O2 in the cytosol. MAR08619, no gene assigned. Closed in the default model.
- dehydroascorbic acid + H2O => 2,3-diketo-L-gulonate in the cytosol. MAR08621, no gene assigned. Closed in the default model.
- 2,3-diketo-L-gulonate + H2O2 => 2 H+ + oxalate + threonate in the cytosol. MAR08624, no gene assigned. Closed in the default model.
- D-glucurono-6,3-lactone + H2O => glucuronate + H+ in the endoplasmic reticulum. MAR08345, no gene assigned. Closed in the default model.
- H2O + L-gulono-1,4-lactone => H+ + L-gulonate in the endoplasmic reticulum. MAR08346, encoded by RGN. Closed in the default model.
- D-glucurono-6,3-lactone + H+ + NADPH => L-gulono-1,4-lactone + NADP+ in the cytosol. MAR08348, no gene assigned. Closed in the default model.
- D-glucurono-6,3-lactone + 2 H2O + NAD+ => D-glucarate + 3 H+ + NADH in the cytosol. MAR08349 (EC 1.2.1.3), encoded by ALDH3A2 or ALDH2 or ALDH1B1 or ALDH9A1 or ALDH7A1. Closed in the default model.